Pathway: Biosynthesis of secondary metabolites - Burkholderia ubonensis (part 1 of 3)
KEGG pathway bub01110
Organism: Burkholderia ubonensis (Prokaryotes > Bacteria > Betaproteobacteria > Burkholderia)
Derived from the reference map by orthology, which does not show that the pathway is active here.
Class: Pathway map

[Valine/isoleucine biosynthesis, pyruvate => valine / 2-oxobutanoate => isoleucine (module M00019, complete in this genome)]
1. Pyruvate <=> (S)-2-Acetolactate. (S)-2-Acetolactate + CO2 <=> 2 Pyruvate (R00226, EC 2.2.1.6). Catalysed by acetolactate synthase I/II/III large subunit: BW23_1574, ilvB (BW23_2597), BW23_4540, BW23_5499; acetolactate synthase I/III small subunit: ilvN (BW23_2598).
2. (S)-2-Acetolactate <=> 3-Hydroxy-3-methyl-2-oxobutanoic acid (R05071, EC 1.1.1.86). Catalysed by ketol-acid reductoisomerase: ilvC (BW23_2599), BW23_6328.
3. 3-Hydroxy-3-methyl-2-oxobutanoic acid <=> (R)-2,3-Dihydroxy-3-methylbutanoate. (R)-2,3-Dihydroxy-3-methylbutanoate + NADP+ <=> 3-Hydroxy-3-methyl-2-oxobutanoic acid + NADPH + H+ (R04440, EC 1.1.1.86). Catalysed by ketol-acid reductoisomerase: ilvC, BW23_6328.
* Alternative to steps 2-3: (S)-2-Acetolactate => (R)-2,3-Dihydroxy-3-methylbutanoate. (R)-2,3-Dihydroxy-3-methylbutanoate + NADP+ <=> (S)-2-Acetolactate + NADPH + H+ (R04439, EC 1.1.1.86). Catalysed by ketol-acid reductoisomerase: ilvC, BW23_6328.
4. (R)-2,3-Dihydroxy-3-methylbutanoate <=> 3-Methyl-2-oxobutanoic acid. (R)-2,3-Dihydroxy-3-methylbutanoate <=> 3-Methyl-2-oxobutanoic acid + H2O (R04441, EC 4.2.1.9). Catalysed by dihydroxy-acid dehydratase: ilvD (BW23_2420), ilvD (BW23_5350).
5. 3-Methyl-2-oxobutanoic acid <=> L-Valine. L-Valine + 2-Oxoglutarate <=> 3-Methyl-2-oxobutanoic acid + L-Glutamate (R01214, EC 2.6.1.42). Catalysed by branched-chain amino acid aminotransferase: ilvE (BW23_2263).
6. New starting compound: 2-Oxobutanoate <=> (S)-2-Aceto-2-hydroxybutanoate. Pyruvate + 2-Oxobutanoate <=> (S)-2-Aceto-2-hydroxybutanoate + CO2 (R08648, EC 2.2.1.6). Catalysed by acetolactate synthase I/II/III large subunit: BW23_1574, ilvB, BW23_4540, BW23_5499; acetolactate synthase I/III small subunit: ilvN.
7. (S)-2-Aceto-2-hydroxybutanoate <=> (R)-3-Hydroxy-3-methyl-2-oxopentanoate (R05069, EC 1.1.1.86). Catalysed by ketol-acid reductoisomerase: ilvC, BW23_6328.
8. (R)-3-Hydroxy-3-methyl-2-oxopentanoate <=> (R)-2,3-Dihydroxy-3-methylpentanoate. (R)-2,3-Dihydroxy-3-methylpentanoate + NADP+ <=> (R)-3-Hydroxy-3-methyl-2-oxopentanoate + NADPH + H+ (R05068, EC 1.1.1.86). Catalysed by ketol-acid reductoisomerase: ilvC, BW23_6328.
9. (R)-2,3-Dihydroxy-3-methylpentanoate <=> (S)-3-Methyl-2-oxopentanoic acid. (R)-2,3-Dihydroxy-3-methylpentanoate <=> (S)-3-Methyl-2-oxopentanoic acid + H2O (R05070, EC 4.2.1.9). Catalysed by dihydroxy-acid dehydratase: ilvD.
10. (S)-3-Methyl-2-oxopentanoic acid <=> L-Isoleucine. L-Isoleucine + 2-Oxoglutarate <=> (S)-3-Methyl-2-oxopentanoic acid + L-Glutamate (R02199, EC 2.6.1.42). Catalysed by branched-chain amino acid aminotransferase: ilvE.

[Histidine biosynthesis, PRPP => histidine (module M00026, complete in this genome)]
1. 5-Phospho-alpha-D-ribose 1-diphosphate <=> 1-(5-Phospho-D-ribosyl)-ATP. 1-(5-Phospho-D-ribosyl)-ATP + Diphosphate <=> ATP + 5-Phospho-alpha-D-ribose 1-diphosphate (R01071, EC 2.4.2.17). Catalysed by ATP phosphoribosyltransferase: hisG (BW23_1328); ATP phosphoribosyltransferase regulatory subunit: hisZ (BW23_3183).
2. 1-(5-Phospho-D-ribosyl)-ATP <=> Phosphoribosyl-AMP. 1-(5-Phospho-D-ribosyl)-ATP + H2O <=> Phosphoribosyl-AMP + Diphosphate (R04035, EC 3.6.1.31). Catalysed by phosphoribosyl-ATP pyrophosphohydrolase: hisE (BW23_1319).
3. Phosphoribosyl-AMP <=> 5-(5-Phospho-D-ribosylaminoformimino)-1-(5-phosphoribosyl)-imidazole-4-carboxamide. Phosphoribosyl-AMP + H2O <=> 5-(5-Phospho-D-ribosylaminoformimino)-1-(5-phosphoribosyl)-imidazole-4-carboxamide (R04037, EC 3.5.4.19). Catalysed by phosphoribosyl-AMP cyclohydrolase: BW23_1320.
4. 5-(5-Phospho-D-ribosylaminoformimino)-1-(5-phosphoribosyl)-imidazole-4-carboxamide <=> N-(5'-Phospho-D-1'-ribulosylformimino)-5-amino-1-(5''-phospho-D-ribosyl)-4-imidazolecarboxamide (R04640, EC 5.3.1.16). Catalysed by phosphoribosylformimino-5-aminoimidazole carboxamide ribotide isomerase: hisA (BW23_1322).
5. N-(5'-Phospho-D-1'-ribulosylformimino)-5-amino-1-(5''-phospho-D-ribosyl)-4-imidazolecarboxamide <=> D-erythro-1-(Imidazol-4-yl)glycerol 3-phosphate. N-(5'-Phospho-D-1'-ribulosylformimino)-5-amino-1-(5''-phospho-D-ribosyl)-4-imidazolecarboxamide + L-Glutamine <=> D-erythro-1-(Imidazol-4-yl)glycerol 3-phosphate + 1-(5'-Phosphoribosyl)-5-amino-4-imidazolecarboxamide + L-Glutamate (R04558, EC 4.3.2.10). Catalysed by imidazole glycerol-phosphate synthase subunit HisF: hisF (BW23_1321); imidazole glycerol-phosphate synthase subunit HisH: hisH (BW23_1323).
6. D-erythro-1-(Imidazol-4-yl)glycerol 3-phosphate <=> 3-(Imidazol-4-yl)-2-oxopropyl phosphate. D-erythro-1-(Imidazol-4-yl)glycerol 3-phosphate <=> 3-(Imidazol-4-yl)-2-oxopropyl phosphate + H2O (R03457, EC 4.2.1.19). Catalysed by imidazoleglycerol-phosphate dehydratase: BW23_1325.
7. 3-(Imidazol-4-yl)-2-oxopropyl phosphate <=> L-Histidinol phosphate. L-Histidinol phosphate + 2-Oxoglutarate <=> 3-(Imidazol-4-yl)-2-oxopropyl phosphate + L-Glutamate (R03243, EC 2.6.1.9). Catalysed by histidinol-phosphate aminotransferase: hisC (BW23_1326), hisC (BW23_2079).
8. L-Histidinol phosphate <=> L-Histidinol. L-Histidinol phosphate + H2O <=> L-Histidinol + Orthophosphate (R03013, EC 3.1.3.15). Catalysed by histidinol-phosphatase: BW23_980.
9. L-Histidinol <=> L-Histidinal. L-Histidinol + NAD+ <=> L-Histidinal + NADH + H+ (R03012, EC 1.1.1.23). Catalysed by histidinol dehydrogenase: hisD (BW23_1327).
10. L-Histidinal <=> L-Histidine. L-Histidinal + H2O + NAD+ <=> L-Histidine + NADH + H+ (R01163, EC 1.1.1.23). Catalysed by histidinol dehydrogenase: hisD.

[Heme biosynthesis, plants and bacteria, glutamate => heme (module M00121, complete in this genome)]
1. L-Glutamate <=> L-Glutamyl-tRNA(Glu). tRNA(Glu) + L-Glutamate + ATP <=> L-Glutamyl-tRNA(Glu) + Diphosphate + AMP (R05578, EC 6.1.1.17). Catalysed by glutamyl-tRNA synthetase: gltX (BW23_2934).
2. L-Glutamyl-tRNA(Glu) <=> (S)-4-Amino-5-oxopentanoate. L-Glutamyl-tRNA(Glu) + NADPH + H+ <=> (S)-4-Amino-5-oxopentanoate + tRNA(Glu) + NADP+ (R04109, EC 1.2.1.70). Catalysed by glutamyl-tRNA reductase: hemA (BW23_1235).
3. (S)-4-Amino-5-oxopentanoate <=> 5-Aminolevulinate. 5-Aminolevulinate <=> (S)-4-Amino-5-oxopentanoate (R02272, EC 5.4.3.8). Catalysed by glutamate-1-semialdehyde 2,1-aminomutase: BW23_3971, hemL (BW23_784).
4. 5-Aminolevulinate <=> Porphobilinogen. 2 5-Aminolevulinate <=> Porphobilinogen + 2 H2O (R00036, EC 4.2.1.24). Catalysed by porphobilinogen synthase: BW23_1371.
5. Porphobilinogen <=> Hydroxymethylbilane. 4 Porphobilinogen + H2O <=> Hydroxymethylbilane + 4 Ammonia (R00084, EC 2.5.1.61). Catalysed by hydroxymethylbilane synthase: hemC (BW23_2461).
6. Hydroxymethylbilane <=> Uroporphyrinogen III. Hydroxymethylbilane <=> Uroporphyrinogen III + H2O (R03165, EC 4.2.1.75). Catalysed by uroporphyrinogen III methyltransferase / synthase: BW23_2462.
7. Uroporphyrinogen III <=> Coproporphyrinogen III. Uroporphyrinogen III <=> Coproporphyrinogen III + 4 CO2 (R03197, EC 4.1.1.37). Catalysed by uroporphyrinogen decarboxylase: hemE (BW23_1600).
8. Coproporphyrinogen III <=> Protoporphyrinogen IX. Coproporphyrinogen III + Oxygen <=> Protoporphyrinogen IX + 2 CO2 + 2 H2O (R03220, EC 1.3.3.3). Catalysed by coproporphyrinogen III oxidase: BW23_2565. Alternatively: Coproporphyrinogen III + 2 S-Adenosyl-L-methionine <=> Protoporphyrinogen IX + 2 CO2 + 2 L-Methionine + 2 5'-Deoxyadenosine (R06895, EC 1.3.98.3). Catalysed by oxygen-independent coproporphyrinogen III oxidase: hemN (BW23_813).
9. Protoporphyrinogen IX => Protoporphyrin. Protoporphyrinogen IX + 3 Acceptor <=> Protoporphyrin + 3 Reduced acceptor (R12605, EC 1.3.99.-). Catalysed by protoporphyrinogen IX oxidase: BW23_1077.
10. Protoporphyrin <=> Heme. Protoporphyrin + Fe2+ <=> Heme + 2 H+ (R00310, EC 4.98.1.1). Catalysed by protoporphyrin/coproporphyrin ferrochelatase: hemH (BW23_992).

[Riboflavin biosynthesis, plants and bacteria, GTP => riboflavin/FMN/FAD (module M00125, complete in this genome)]
1. GTP <=> 2,5-Diamino-6-(5-phospho-D-ribosylamino)pyrimidin-4(3H)-one. GTP + 4 H2O <=> Formate + 2,5-Diamino-6-(5-phospho-D-ribosylamino)pyrimidin-4(3H)-one + 2 Orthophosphate (R00425, EC 3.5.4.25). Catalysed by GTP cyclohydrolase II: ribA (BW23_5529); 3,4-dihydroxy 2-butanone 4-phosphate synthase / GTP cyclohydrolase II: ribB (BW23_789).
2. 2,5-Diamino-6-(5-phospho-D-ribosylamino)pyrimidin-4(3H)-one <=> 5-Amino-6-(5'-phosphoribosylamino)uracil. 2,5-Diamino-6-(5-phospho-D-ribosylamino)pyrimidin-4(3H)-one + H2O <=> 5-Amino-6-(5'-phosphoribosylamino)uracil + Ammonia (R03459, EC 3.5.4.26). Catalysed by diaminohydroxyphosphoribosylaminopyrimidine deaminase / 5-amino-6-(5-phosphoribosylamino)uracil reductase: BW23_4955, ribD (BW23_785).
3. 5-Amino-6-(5'-phosphoribosylamino)uracil <=> 5-Amino-6-(5'-phospho-D-ribitylamino)uracil. 5-Amino-6-(5'-phospho-D-ribitylamino)uracil + NADP+ <=> 5-Amino-6-(5'-phosphoribosylamino)uracil + NADPH + H+ (R03458, EC 1.1.1.193). Catalysed by diaminohydroxyphosphoribosylaminopyrimidine deaminase / 5-amino-6-(5-phosphoribosylamino)uracil reductase: BW23_4955, ribD.
4. 5-Amino-6-(5'-phospho-D-ribitylamino)uracil <=> 5-Amino-6-(1-D-ribitylamino)uracil. 5-Amino-6-(5'-phospho-D-ribitylamino)uracil + H2O <=> 5-Amino-6-(1-D-ribitylamino)uracil + Orthophosphate (R07280, EC 3.1.3.104). Catalysed by FMN hydrolase / 5-amino-6-(5-phospho-D-ribitylamino)uracil phosphatase: BW23_3753.
5. New starting compound: D-Ribulose 5-phosphate <=> L-3,4-Dihydroxybutan-2-one 4-phosphate. D-Ribulose 5-phosphate <=> L-3,4-Dihydroxybutan-2-one 4-phosphate + Formate (R07281, EC 4.1.99.12). Catalysed by 3,4-dihydroxy 2-butanone 4-phosphate synthase: ribB (BW23_2210); 3,4-dihydroxy 2-butanone 4-phosphate synthase / GTP cyclohydrolase II: ribB.
6. 5-Amino-6-(1-D-ribitylamino)uracil + L-3,4-Dihydroxybutan-2-one 4-phosphate <=> 6,7-Dimethyl-8-(D-ribityl)lumazine. 5-Amino-6-(1-D-ribitylamino)uracil + L-3,4-Dihydroxybutan-2-one 4-phosphate <=> 6,7-Dimethyl-8-(D-ribityl)lumazine + 2 H2O + Orthophosphate (R04457, EC 2.5.1.78). Catalysed by 6,7-dimethyl-8-ribityllumazine synthase: ribH (BW23_790).
7. 6,7-Dimethyl-8-(D-ribityl)lumazine <=> Riboflavin. 2 6,7-Dimethyl-8-(D-ribityl)lumazine <=> Riboflavin + 5-Amino-6-(1-D-ribitylamino)uracil (R00066, EC 2.5.1.9). Catalysed by riboflavin synthase: ribE (BW23_786).
8. Riboflavin <=> FMN. ATP + Riboflavin <=> ADP + FMN (R00549, EC 2.7.1.26). Catalysed by riboflavin kinase / FMN adenylyltransferase: ribF (BW23_2375).
9. FMN <=> FAD. ATP + FMN <=> Diphosphate + FAD (R00161, EC 2.7.7.2). Catalysed by riboflavin kinase / FMN adenylyltransferase: ribF.

[Ubiquinone biosynthesis, prokaryotes, chorismate (+ polyprenyl-PP) => ubiquinol (module M00117, complete in this genome)]
1. Chorismate <=> 4-Hydroxybenzoate. 4-Hydroxybenzoate + Pyruvate <=> Chorismate (R01302, EC 4.1.3.40). Catalysed by chorismate lyase: BW23_2518.
2. 4-Hydroxybenzoate + all-trans-Polyprenyl diphosphate <=> 4-Hydroxy-3-polyprenylbenzoate. all-trans-Polyprenyl diphosphate + 4-Hydroxybenzoate <=> 4-Hydroxy-3-polyprenylbenzoate + Diphosphate (R05000, EC 2.5.1.39). Catalysed by 4-hydroxybenzoate polyprenyltransferase: ubiA (BW23_1009).
3. 4-Hydroxy-3-polyprenylbenzoate <=> 2-Polyprenylphenol. 2-Polyprenylphenol + CO2 <=> 4-Hydroxy-3-polyprenylbenzoate (R04985, EC 4.1.1.98). Catalysed by 4-hydroxy-3-polyprenylbenzoate decarboxylase: BW23_794; flavin prenyltransferase: BW23_1239.
4. 2-Polyprenylphenol <=> 2-Polyprenyl-6-hydroxyphenol. 2-Polyprenylphenol + NADPH + H+ + Oxygen <=> 2-Polyprenyl-6-hydroxyphenol + NADP+ + H2O (R08768, EC 1.14.13.240). Catalysed by 2-polyprenylphenol 6-hydroxylase: BW23_1224.
5. 2-Polyprenyl-6-hydroxyphenol <=> 2-Polyprenyl-6-methoxyphenol. 2-Polyprenyl-6-hydroxyphenol + S-Adenosyl-L-methionine <=> 2-Polyprenyl-6-methoxyphenol + S-Adenosyl-L-homocysteine (R08769, EC 2.1.1.222). Catalysed by 2-polyprenyl-6-hydroxyphenyl methylase / 3-demethylubiquinone-9 3-methyltransferase: ubiG (BW23_696).
6. 2-Polyprenyl-6-methoxyphenol <=> 2-Methoxy-6-all-trans-polyprenyl-1,4-benzoquinol. 2-Polyprenyl-6-methoxyphenol + Oxygen <=> 2-Methoxy-6-all-trans-polyprenyl-1,4-benzoquinol + H2O (R12658, EC 1.14.13.-). Catalysed by 2-octaprenyl-6-methoxyphenol hydroxylase: BW23_1042.
7. 2-Methoxy-6-all-trans-polyprenyl-1,4-benzoquinol <=> 5-Methoxy-2-methyl-3-(all-trans-polyprenyl)benzene-1,4-diol. S-Adenosyl-L-methionine + 2-Methoxy-6-all-trans-polyprenyl-1,4-benzoquinol <=> S-Adenosyl-L-homocysteine + 5-Methoxy-2-methyl-3-(all-trans-polyprenyl)benzene-1,4-diol (R09737, EC 2.1.1.201). Catalysed by demethylmenaquinone methyltransferase / 2-methoxy-6-polyprenyl-1,4-benzoquinol methylase: BW23_2162.
8. 5-Methoxy-2-methyl-3-(all-trans-polyprenyl)benzene-1,4-diol <=> 3-Demethylubiquinol. 5-Methoxy-2-methyl-3-(all-trans-polyprenyl)benzene-1,4-diol + Reduced acceptor + Oxygen <=> 3-Demethylubiquinol + Acceptor + H2O (R12067, EC 1.14.99.60). Catalysed by 3-demethoxyubiquinol 3-hydroxylase: BW23_1196.
9. 3-Demethylubiquinol <=> Ubiquinol. S-Adenosyl-L-methionine + 3-Demethylubiquinol <=> S-Adenosyl-L-homocysteine + Ubiquinol (R12657, EC 2.1.1.64). Catalysed by 2-polyprenyl-6-hydroxyphenyl methylase / 3-demethylubiquinone-9 3-methyltransferase: ubiG.

[Shikimate pathway, phosphoenolpyruvate + erythrose-4P => chorismate (module M00022, complete in this genome)]
1. Phosphoenolpyruvate + D-Erythrose 4-phosphate <=> 2-Dehydro-3-deoxy-D-arabino-heptonate 7-phosphate. Phosphoenolpyruvate + D-Erythrose 4-phosphate + H2O <=> 2-Dehydro-3-deoxy-D-arabino-heptonate 7-phosphate + Orthophosphate (R01826, EC 2.5.1.54). Catalysed by 3-deoxy-7-phosphoheptulonate synthase: BW23_1000, BW23_188, BW23_3955, BW23_5814.
2. 2-Dehydro-3-deoxy-D-arabino-heptonate 7-phosphate <=> 3-Dehydroquinate. 2-Dehydro-3-deoxy-D-arabino-heptonate 7-phosphate <=> 3-Dehydroquinate + Orthophosphate (R03083, EC 4.2.3.4). Catalysed by 3-dehydroquinate synthase: aroB (BW23_1356).
3. 3-Dehydroquinate <=> 3-Dehydroshikimate. 3-Dehydroquinate <=> 3-Dehydroshikimate + H2O (R03084, EC 4.2.1.10). Catalysed by 3-dehydroquinate dehydratase II: aroQ (BW23_1130), aroQ (BW23_3723), aroQ (BW23_5291).
4. 3-Dehydroshikimate <=> Shikimate. Shikimate + NADP+ <=> 3-Dehydroshikimate + NADPH + H+ (R02413, EC 1.1.1.25). Catalysed by shikimate dehydrogenase: aroE (BW23_1124), aroE (BW23_5290).
5. Shikimate <=> Shikimate 3-phosphate. ATP + Shikimate <=> ADP + Shikimate 3-phosphate (R02412, EC 2.7.1.71). Catalysed by shikimate kinase: BW23_1357, BW23_5828.
6. Shikimate 3-phosphate <=> 5-O-(1-Carboxyvinyl)-3-phosphoshikimate. Phosphoenolpyruvate + Shikimate 3-phosphate <=> Orthophosphate + 5-O-(1-Carboxyvinyl)-3-phosphoshikimate (R03460, EC 2.5.1.19). Catalysed by 3-phosphoshikimate 1-carboxyvinyltransferase: aroA (BW23_689).
7. 5-O-(1-Carboxyvinyl)-3-phosphoshikimate <=> Chorismate. 5-O-(1-Carboxyvinyl)-3-phosphoshikimate <=> Chorismate + Orthophosphate (R01714, EC 4.2.3.5). Catalysed by chorismate synthase: aroC (BW23_286).

[Tryptophan biosynthesis, chorismate => tryptophan (module M00023, complete in this genome)]
1. Chorismate <=> Anthranilate. Chorismate + Ammonia <=> Anthranilate + Pyruvate + H2O (R00985, EC 4.1.3.27). Catalysed by anthranilate synthase component I: trpE (BW23_1215); anthranilate synthase component II: BW23_1216. Alternatively: Chorismate + L-Glutamine <=> Anthranilate + Pyruvate + L-Glutamate (R00986, EC 4.1.3.27). Catalysed by anthranilate synthase component I: trpE; anthranilate synthase component II: BW23_1216.
2. Anthranilate <=> N-(5-Phospho-D-ribosyl)anthranilate. N-(5-Phospho-D-ribosyl)anthranilate + Diphosphate <=> Anthranilate + 5-Phospho-alpha-D-ribose 1-diphosphate (R01073, EC 2.4.2.18). Catalysed by anthranilate phosphoribosyltransferase: trpD (BW23_1217).
3. N-(5-Phospho-D-ribosyl)anthranilate <=> 1-(2-Carboxyphenylamino)-1-deoxy-D-ribulose 5-phosphate (R03509, EC 5.3.1.24). Catalysed by phosphoribosylanthranilate isomerase: BW23_4719.
4. 1-(2-Carboxyphenylamino)-1-deoxy-D-ribulose 5-phosphate <=> Indoleglycerol phosphate. 1-(2-Carboxyphenylamino)-1-deoxy-D-ribulose 5-phosphate <=> Indoleglycerol phosphate + CO2 + H2O (R03508, EC 4.1.1.48). Catalysed by indole-3-glycerol phosphate synthase: BW23_1218.
5. Indoleglycerol phosphate <=> L-Tryptophan. L-Serine + Indoleglycerol phosphate <=> L-Tryptophan + D-Glyceraldehyde 3-phosphate + H2O (R02722, EC 4.2.1.20). Catalysed by tryptophan synthase alpha chain: trpA (BW23_4722); tryptophan synthase beta chain: trpB (BW23_4720).

[Glyoxylate cycle (module M00012, complete in this genome)]
1. Acetyl-CoA + Oxaloacetate <=> Citrate. Citrate + CoA <=> Acetyl-CoA + H2O + Oxaloacetate (R00351, EC 2.3.3.1, 2.3.3.5). Catalysed by citrate synthase: BW23_2352, gltA (BW23_4695); 2-methylcitrate synthase: BW23_3901.
2. Citrate <=> cis-Aconitate. Citrate <=> cis-Aconitate + H2O (R01325, EC 4.2.1.3). Catalysed by aconitate hydratase 2 / 2-methylisocitrate dehydratase: acnB (BW23_4277); aconitate hydratase A / 2-methylisocitrate dehydratase: acnA (BW23_4684).
3. cis-Aconitate <=> Isocitrate. Isocitrate <=> cis-Aconitate + H2O (R01900, EC 4.2.1.3). Catalysed by aconitate hydratase 2 / 2-methylisocitrate dehydratase: acnB; aconitate hydratase A / 2-methylisocitrate dehydratase: acnA.
4. Isocitrate <=> Glyoxylate. Isocitrate <=> Succinate + Glyoxylate (R00479, EC 4.1.3.1). Catalysed by isocitrate/methylisocitrate lyase: aceA (BW23_2950), BW23_5312.
5. Acetyl-CoA + Glyoxylate <=> (S)-Malate. (S)-Malate + CoA <=> Acetyl-CoA + H2O + Glyoxylate (R00472, EC 2.3.3.9). Catalysed by malate synthase: aceB (BW23_2946), glcB (BW23_3992).
6. (S)-Malate <=> Oxaloacetate. (S)-Malate + NAD+ <=> Oxaloacetate + NADH + H+ (R00342, EC 1.1.1.37). Catalysed by malate dehydrogenase: mdh (BW23_4688).

[Threonine biosynthesis, aspartate => homoserine => threonine (module M00018, complete in this genome)]
1. L-Aspartate <=> 4-Phospho-L-aspartate. ATP + L-Aspartate <=> ADP + 4-Phospho-L-aspartate (R00480, EC 2.7.2.4). Catalysed by aspartate kinase: BW23_2908.
2. 4-Phospho-L-aspartate <=> L-Aspartate 4-semialdehyde. L-Aspartate 4-semialdehyde + Orthophosphate + NADP+ <=> 4-Phospho-L-aspartate + NADPH + H+ (R02291, EC 1.2.1.11). Catalysed by aspartate-semialdehyde dehydrogenase: asd (BW23_4715).
3. L-Aspartate 4-semialdehyde <=> L-Homoserine. L-Homoserine + NAD+ <=> L-Aspartate 4-semialdehyde + NADH + H+ (R01773, EC 1.1.1.3). Catalysed by homoserine dehydrogenase: BW23_3138, BW23_5282. Alternatively: L-Homoserine + NADP+ <=> L-Aspartate 4-semialdehyde + NADPH + H+ (R01775, EC 1.1.1.3). Catalysed by homoserine dehydrogenase: BW23_3138, BW23_5282.
4. L-Homoserine <=> O-Phospho-L-homoserine. ATP + L-Homoserine <=> ADP + O-Phospho-L-homoserine (R01771, EC 2.7.1.39). Catalysed by homoserine kinase type II: thrB (BW23_4634).
5. O-Phospho-L-homoserine <=> L-Threonine. O-Phospho-L-homoserine + H2O <=> L-Threonine + Orthophosphate (R01466, EC 4.2.3.1). Catalysed by threonine synthase: thrC (BW23_3139).

[Pantothenate biosynthesis, valine/L-aspartate => pantothenate (module M00119, complete in this genome)]
1. L-Valine <=> 3-Methyl-2-oxobutanoic acid. Reaction R01214 (ilvE), as in step 5 of module M00019.
2. 3-Methyl-2-oxobutanoic acid <=> 2-Dehydropantoate. 5,10-Methylenetetrahydrofolate + 3-Methyl-2-oxobutanoic acid + H2O <=> Tetrahydrofolate + 2-Dehydropantoate (R01226, EC 2.1.2.11). Catalysed by 3-methyl-2-oxobutanoate hydroxymethyltransferase: panB (BW23_4234), panB (BW23_984).
3. 2-Dehydropantoate <=> (R)-Pantoate. (R)-Pantoate + NADP+ <=> 2-Dehydropantoate + NADPH + H+ (R02472, EC 1.1.1.169). Catalysed by 2-dehydropantoate 2-reductase: BW23_3062, BW23_5286, BW23_5715.
4. New starting compound: L-Aspartate <=> beta-Alanine. L-Aspartate <=> beta-Alanine + CO2 (R00489, EC 4.1.1.11). Catalysed by aspartate 1-decarboxylase: panD (BW23_2441).
5. (R)-Pantoate + beta-Alanine <=> Pantothenate. ATP + (R)-Pantoate + beta-Alanine <=> AMP + Diphosphate + Pantothenate (R02473, EC 6.3.2.1). Catalysed by pantoate--beta-alanine ligase: panC (BW23_2442).

[Leucine biosynthesis, 2-oxoisovalerate => 2-oxoisocaproate (module M00432, complete in this genome)]
1. 3-Methyl-2-oxobutanoic acid + Acetyl-CoA <=> alpha-Isopropylmalate. alpha-Isopropylmalate + CoA <=> Acetyl-CoA + 3-Methyl-2-oxobutanoic acid + H2O (R01213, EC 2.3.3.13). Catalysed by 2-isopropylmalate synthase: leuA (BW23_2072), leuA (BW23_2602).
2. alpha-Isopropylmalate <=> (2R,3S)-3-Isopropylmalate. alpha-Isopropylmalate <=> 2-Isopropylmaleate + H2O (R03968, EC 4.2.1.33). Catalysed by 3-isopropylmalate/(R)-2-methylmalate dehydratase large subunit: leuC (BW23_4712); 3-isopropylmalate/(R)-2-methylmalate dehydratase small subunit: leuD (BW23_4713). Then: (2R,3S)-3-Isopropylmalate <=> 2-Isopropylmaleate + H2O (R04001, EC 4.2.1.33). Catalysed by 3-isopropylmalate/(R)-2-methylmalate dehydratase large subunit: leuC; 3-isopropylmalate/(R)-2-methylmalate dehydratase small subunit: leuD.
3. (2R,3S)-3-Isopropylmalate => 4-Methyl-2-oxopentanoate. (2R,3S)-3-Isopropylmalate + NAD+ <=> (2S)-2-Isopropyl-3-oxosuccinate + NADH + H+ (R04426, EC 1.1.1.85). Catalysed by 3-isopropylmalate dehydrogenase: leuB (BW23_4714). Then: 4-Methyl-2-oxopentanoate + CO2 <=> (2S)-2-Isopropyl-3-oxosuccinate (R01652). Non-enzymatic.

[Pyrrolnitrin biosynthesis, tryptophan => pyrrolnitrin (module M00790, complete in this genome)]
1. L-Tryptophan <=> 7-Chloro-L-tryptophan. L-Tryptophan + FADH2 + Cl- + Oxygen + H+ <=> 7-Chloro-L-tryptophan + FAD + 2 H2O (R09570, EC 1.14.19.9). Catalysed by tryptophan 7-halogenase: prnA (BW23_5778).
2. 7-Chloro-L-tryptophan <=> Monodechloroaminopyrrolnitrin. 7-Chloro-L-tryptophan + Oxygen <=> Monodechloroaminopyrrolnitrin + CO2 + 2 H2O (R11105). Catalysed by monodechloroaminopyrrolnitrin synthase: prnA (BW23_5779).
3. Monodechloroaminopyrrolnitrin <=> Aminopyrrolnitrin. Monodechloroaminopyrrolnitrin + FADH2 + Cl- + Oxygen + H+ <=> Aminopyrrolnitrin + FAD + 2 H2O (R11106, EC 1.14.19.-). Catalysed by tetracycline 7-halogenase / FADH2 O2-dependent halogenase: BW23_5780.
4. Aminopyrrolnitrin <=> Pyrrolnitrin. Aminopyrrolnitrin + 2 NADPH + 2 Oxygen + 2 H+ <=> Pyrrolnitrin + 2 NADP+ + 2 H2O (R11107, EC 1.14.13.-). Catalysed by aminopyrrolnitrin oxygenase: BW23_5781.

[dTDP-L-Rha biosynthesis, Glc-1P => dTDP-L-Rha (module M00793, complete in this genome)]
1. D-Glucose 1-phosphate <=> dTDP-glucose. dTTP + D-Glucose 1-phosphate <=> Diphosphate + dTDP-glucose (R02328, EC 2.7.7.24). Catalysed by glucose-1-phosphate thymidylyltransferase: rfbA (BW23_860).
2. dTDP-glucose <=> dTDP-4-oxo-6-deoxy-D-glucose. dTDP-glucose <=> dTDP-4-oxo-6-deoxy-D-glucose + H2O (R06513, EC 4.2.1.46). Catalysed by dTDP-glucose 4,6-dehydratase: rfbB (BW23_861).
3. dTDP-4-oxo-6-deoxy-D-glucose <=> dTDP-4-dehydro-beta-L-rhamnose (R06514, EC 5.1.3.13). Catalysed by dTDP-4-dehydrorhamnose 3,5-epimerase: rfbC (BW23_859).
4. dTDP-4-dehydro-beta-L-rhamnose <=> dTDP-L-rhamnose. dTDP-L-rhamnose + NADP+ <=> dTDP-4-dehydro-beta-L-rhamnose + NADPH + H+ (R02777, EC 1.1.1.133). Catalysed by dTDP-4-dehydrorhamnose reductase: rfbD (BW23_858).

[Phenylalanine biosynthesis, chorismate => phenylpyruvate => phenylalanine (module M00024, complete in this genome)]
1. Chorismate <=> Prephenate (R01715, EC 5.4.99.5). Catalysed by chorismate mutase: BW23_729; chorismate mutase / prephenate dehydratase: BW23_5830, pheA (BW23_691).
2. Prephenate <=> Phenylpyruvate. Prephenate <=> Phenylpyruvate + H2O + CO2 (R01373, EC 4.2.1.51, 4.2.1.91). Catalysed by cyclohexadienyl dehydratase: BW23_1601; chorismate mutase / prephenate dehydratase: BW23_5830, pheA.
3. Phenylpyruvate <=> L-Phenylalanine. L-Phenylalanine + 2-Oxoglutarate <=> Phenylpyruvate + L-Glutamate (R00694, EC 2.6.1.57, 2.6.1.9). Catalysed by histidinol-phosphate aminotransferase: hisC; aromatic-amino-acid transaminase: BW23_2656, BW23_5147.

[Cysteine biosynthesis, serine => cysteine (module M00021, complete in this genome)]
1. L-Serine <=> O-Acetyl-L-serine. L-Serine + Acetyl-CoA <=> O-Acetyl-L-serine + CoA (R00586, EC 2.3.1.30). Catalysed by serine O-acetyltransferase: cysE (BW23_2899), BW23_4075.
2. O-Acetyl-L-serine + Hydrogen sulfide <=> L-Cysteine. O-Acetyl-L-serine + Hydrogen sulfide <=> L-Cysteine + Acetate (R00897, EC 2.5.1.47). Catalysed by cysteine synthase: BW23_3266.

[C5 isoprenoid biosynthesis, non-mevalonate pathway (module M00096, partly present)]
1. D-Glyceraldehyde 3-phosphate + Pyruvate <=> 1-Deoxy-D-xylulose 5-phosphate. Pyruvate + D-Glyceraldehyde 3-phosphate <=> 1-Deoxy-D-xylulose 5-phosphate + CO2 (R05636, EC 2.2.1.7). Catalysed by 1-deoxy-D-xylulose-5-phosphate synthase: dxs (BW23_4646).
2. 1-Deoxy-D-xylulose 5-phosphate <=> 2-C-Methyl-D-erythritol 4-phosphate. 2-C-Methyl-D-erythritol 4-phosphate + NADP+ <=> 1-Deoxy-D-xylulose 5-phosphate + NADPH + H+ (R05688, EC 1.1.1.267). Catalysed by 1-deoxy-D-xylulose-5-phosphate reductoisomerase: dxr (BW23_2984).
3. 2-C-Methyl-D-erythritol 4-phosphate <=> 4-(Cytidine 5'-diphospho)-2-C-methyl-D-erythritol. 2-C-Methyl-D-erythritol 4-phosphate + CTP <=> 4-(Cytidine 5'-diphospho)-2-C-methyl-D-erythritol + Diphosphate (R05633, EC 2.7.7.60). Catalysed by 2-C-methyl-D-erythritol 4-phosphate cytidylyltransferase: ispD (BW23_3042).
4. 4-(Cytidine 5'-diphospho)-2-C-methyl-D-erythritol <=> 2-Phospho-4-(cytidine 5'-diphospho)-2-C-methyl-D-erythritol. 4-(Cytidine 5'-diphospho)-2-C-methyl-D-erythritol + ATP <=> 2-Phospho-4-(cytidine 5'-diphospho)-2-C-methyl-D-erythritol + ADP (R05634, EC 2.7.1.148). Catalysed by 4-diphosphocytidyl-2-C-methyl-D-erythritol kinase: ispE (BW23_2084).
5. 2-Phospho-4-(cytidine 5'-diphospho)-2-C-methyl-D-erythritol <=> 2-C-Methyl-D-erythritol 2,4-cyclodiphosphate. 2-Phospho-4-(cytidine 5'-diphospho)-2-C-methyl-D-erythritol <=> 2-C-Methyl-D-erythritol 2,4-cyclodiphosphate + CMP (R05637, EC 4.6.1.12). Catalysed by 2-C-methyl-D-erythritol 2,4-cyclodiphosphate synthase: ispF (BW23_3043).
6. 2-C-Methyl-D-erythritol 2,4-cyclodiphosphate <=> 1-Hydroxy-2-methyl-2-butenyl 4-diphosphate. 2-C-Methyl-D-erythritol 2,4-cyclodiphosphate + 2 Reduced ferredoxin <=> 1-Hydroxy-2-methyl-2-butenyl 4-diphosphate + H2O + 2 Oxidized ferredoxin (R08689, EC 1.17.7.1). Catalysed by (E)-4-hydroxy-3-methylbut-2-enyl-diphosphate synthase: ispG (BW23_3173). Alternatively: 1-Hydroxy-2-methyl-2-butenyl 4-diphosphate + H2O + Oxidized flavodoxin <=> 2-C-Methyl-D-erythritol 2,4-cyclodiphosphate + Reduced flavodoxin (R10859, EC 1.17.7.3). Catalysed by (E)-4-hydroxy-3-methylbut-2-enyl-diphosphate synthase: ispG.
7. 1-Hydroxy-2-methyl-2-butenyl 4-diphosphate <=> Isopentenyl diphosphate. 1-Hydroxy-2-methyl-2-butenyl 4-diphosphate + 2 Reduced ferredoxin + 2 H+ <=> Isopentenyl diphosphate + 2 Oxidized ferredoxin + H2O (R05884, EC 1.17.7.4). Catalysed by 4-hydroxy-3-methylbut-2-en-1-yl diphosphate reductase: ispH (BW23_2387), ispH (BW23_3935).
8. Isopentenyl diphosphate <=> Dimethylallyl diphosphate. Reaction R01123. No gene is listed for this step.

[Lysine biosynthesis, DAP aminotransferase pathway, aspartate => lysine (module M00527, partly present)]
1. L-Aspartate <=> 4-Phospho-L-aspartate. Reaction R00480 (BW23_2908), as in step 1 of module M00018.
2. 4-Phospho-L-aspartate <=> L-Aspartate 4-semialdehyde. Reaction R02291 (asd), as in step 2 of module M00018.
3. L-Aspartate 4-semialdehyde <=> (2S,4S)-4-Hydroxy-2,3,4,5-tetrahydrodipicolinate. L-Aspartate 4-semialdehyde + Pyruvate <=> (2S,4S)-4-Hydroxy-2,3,4,5-tetrahydrodipicolinate + H2O (R10147, EC 4.3.3.7). Catalysed by 4-hydroxy-tetrahydrodipicolinate synthase: dapA (BW23_1936), dapA (BW23_2821), BW23_3960.
4. (2S,4S)-4-Hydroxy-2,3,4,5-tetrahydrodipicolinate <=> 2,3,4,5-Tetrahydrodipicolinate. 2,3,4,5-Tetrahydrodipicolinate + NAD+ + H2O <=> (2S,4S)-4-Hydroxy-2,3,4,5-tetrahydrodipicolinate + NADH + H+ (R04198, EC 1.17.1.8). Catalysed by 4-hydroxy-tetrahydrodipicolinate reductase: dapB (BW23_1084), BW23_5579. Alternatively: 2,3,4,5-Tetrahydrodipicolinate + NADP+ + H2O <=> (2S,4S)-4-Hydroxy-2,3,4,5-tetrahydrodipicolinate + NADPH + H+ (R04199, EC 1.17.1.8). Catalysed by 4-hydroxy-tetrahydrodipicolinate reductase: dapB, BW23_5579.
5. 2,3,4,5-Tetrahydrodipicolinate <=> LL-2,6-Diaminoheptanedioate. Reaction R07613. No gene is listed for this step.
6. LL-2,6-Diaminoheptanedioate <=> meso-2,6-Diaminoheptanedioate (R02735, EC 5.1.1.7). Catalysed by diaminopimelate epimerase: dapF (BW23_1800).
7. meso-2,6-Diaminoheptanedioate <=> L-Lysine. meso-2,6-Diaminoheptanedioate <=> L-Lysine + CO2 (R00451, EC 4.1.1.20). Catalysed by diaminopimelate decarboxylase: lysA (BW23_3314), BW23_6330.

[Ornithine-ammonia cycle (module M00978, partly present)]
1. Ammonia <=> L-Glutamine. ATP + L-Glutamate + Ammonia <=> ADP + Orthophosphate + L-Glutamine (R00253, EC 6.3.1.2). Catalysed by glutamine synthetase: BW23_1892, BW23_2742, glnA (BW23_2759), glnA (BW23_3534).
2. L-Glutamine <=> Carbamoyl phosphate. 2 ATP + L-Glutamine + HCO3- + H2O <=> 2 ADP + Orthophosphate + L-Glutamate + Carbamoyl phosphate (R00575, EC 6.3.5.5). Catalysed by carbamoyl-phosphate synthase large subunit: carB (BW23_448); carbamoyl-phosphate synthase small subunit: carA (BW23_450).
